Phenylalanine metabolism in Staphylococcus pseudintermedius (strain HKU10-03)
Subsystem of Path2Models BMID000000140548, a genome-scale metabolic model of Staphylococcus pseudintermedius (strain HKU10-03). It holds 9 reactions and 10 genes.
The model assigns no subsystems; reactions are grouped by the KEGG pathway of their KEGG reaction, so a group may be only a fragment of its pathway. Arrows are two-way because the pipeline did not curate directions.

1. L-Phenylalanine:2-oxoglutarate aminotransferase, EC 2.6.1.1, 2.6.1.24, 2.6.1.42, 2.6.1.5, 2.6.1.57, 2.6.1.58, 2.6.1.60, 2.6.1.7, 2.6.1.9
   2-oxoglutarate + L-phenylalanine ⇌ keto-phenylpyruvate + L-glutamate  (intracellular)
   Genes: SPSINT_0436 or SPSINT_2220 or MetaCyc_GH0P_1750_MONOMER or MetaCyc_GH0P_2394_MONOMER or MetaCyc_GH0P_456_MONOMER

2. D-Phenylalanine:2-oxoglutarate aminotransferase, EC 2.6.1.21
   2-oxoglutarate + D-phenylalanine zwitterion ⇌ keto-phenylpyruvate + D-glutamate  (intracellular)
   Genes: SPSINT_1517

3. L-phenylalanine:NAD+ oxidoreductase (deaminating), EC 1.4.1.20, 1.4.1.9
   H2O + NAD(+) + L-phenylalanine ⇌ H(+) + NADH(2-) + NH4(+) + keto-phenylpyruvate  (intracellular)
   Genes: SPSINT_0436 or SPSINT_2220

4. (S)-3-hydroxyacyl-CoA:NAD+ oxidoreductase, EC 1.1.1.157, 1.1.1.35
   H(+) + NADH(2-) + 3-oxoadipyl-CoA(5-) ⇌ 3-hydroxyadipyl-CoA + NAD(+)  (intracellular)
   Genes: MetaCyc_GH0P_2097_MONOMER or MetaCyc_GH0P_2370_MONOMER

5. Phenylethylalcohol:NAD+ oxidoreductase, EC 1.1.1.1, 1.1.1.90
   H(+) + NADH(2-) + phenylacetaldehyde ⇌ 2-phenylethanol + NAD(+)  (intracellular)
   Genes: MetaCyc_GH0P_2120_MONOMER

6. acetaldehyde:NAD+ oxidoreductase (CoA-acetylating), EC 1.2.1.10
   H(+) + NADH(2-) + acetyl-CoA(4-) ⇌ CoA + acetaldehyde + NAD(+)  (intracellular)

7. L-Phenylalanine:oxygen oxidoreductase (deaminating), EC 1.4.3.2
   H2O + dioxygen + L-phenylalanine ⇌ NH4(+) + keto-phenylpyruvate + hydrogen peroxide  (intracellular)
   Genes: SPSINT_0436 or SPSINT_2220

8. L-phenylalanine:pyruvate aminotransferase, EC 2.6.1.58
   pyruvate + L-phenylalanine ⇌ keto-phenylpyruvate + L-alanine zwitterion  (intracellular)
   Genes: SPSINT_0436 or SPSINT_2220

9. Succinyl-CoA:acetyl-CoA C-acyltransferase, EC 2.3.1.-, 2.3.1.16, 2.3.1.174
   CoA + 3-oxoadipyl-CoA(5-) ⇌ acetyl-CoA(4-) + succinyl-CoA(5-)  (intracellular)
   Genes: SPSINT_2294